AGORA2 Staphylococcus epidermidis NIHLM087: Lysine metabolism
Organism: Staphylococcus epidermidis NIHLM087
13 reactions and 19 genes.

- N2-Acetyl-L-aminoadipyl-delta-phosphate + NADPH → N2-Acetyl-L-aminoadipate semialdehyde + NADP+ + phosphate in the cytosol. Lysine biosynthesis AAA pathway 2/AcetylCoA to Lysine, encoded by WP_002493633.1 or HMPREF9993_RS03710. MetaNetX MNXR22677.
- H2O + Lysopine + NADP+ ⇌ H+ + L-lysine + NADPH + Pyruvate in the cytosol. N2-(D-1-carboxylethyl)-L-lysine:NADP+ oxidoreductase (L-lysine-forming), encoded by WP_002476800.1 or HMPREF9993_RS04240.
- H+ + L-lysine → 1,5-Diaminopentane + CO2 in the cytosol. lysine decarboxylase (EC 4.1.1.18), encoded by HMPREF9993_RS11640. MetaNetX MNXR3346.
- L-Aspartate 4-semialdehyde + Pyruvate ⇌ 4-hydroxy-tetrahydrodipicolinate + H2O + H+ in the cytosol. 4-hydroxy-tetrahydrodipicolinate synthase, encoded by 979201.3.745.peg.
- 4-hydroxy-tetrahydrodipicolinate + H+ + NADH ⇌ H2O + NAD+ + 2,3,4,5-Tetrahydrodipicolinate in the cytosol. 4-hydroxy-tetrahydrodipicolinate reductase, encoded by 979201.3.746.peg.
- L-glutamate + H2O + H+ + 2,3,4,5-Tetrahydrodipicolinate → LL-2,6-Diaminoheptanedioate + 2-Oxoglutarate in the cytosol. L,L-diaminopimelate aminotransferase (irreversible), encoded by 979201.3.747.peg.
- LL-2,6-Diaminoheptanedioate ⇌ meso-2,6-Diaminoheptanedioate in the cytosol. diaminopimelate epimerase (EC 5.1.1.7), encoded by HMPREF9993_RS03735 or WP_002469282.1. MetaNetX MNXR1432.
- meso-2,6-Diaminoheptanedioate + H+ → CO2 + L-lysine in the cytosol. diaminopimelate decarboxylase (EC 4.1.1.20), encoded by 979201.3.1013_22.peg or 979201.3.1505_21.peg or 979201.3.685_21.peg. MetaNetX MNXR1430.
- 2-Oxoglutarate + N6-Acetyl-LL-2,6-diaminoheptanedioate ⇌ N Acetyl L 2 amino 6 oxopimelate + L-glutamate in the cytosol. Acetyl-L,L-diaminopimelate aminotransferase (EC 2.6.1.-), encoded by 979201.3.2280.peg or 979201.3.748.peg. MetaNetX MNXR36038.
- D-lysine ⇌ 2,5-Diaminohexanoate in the cytosol. D-2,6-Diaminohexanoic acid 5,6-aminomutase, encoded by WP_002494297.1.
- H2O + N6-Acetyl-LL-2,6-diaminoheptanedioate → LL-2,6-Diaminoheptanedioate + Acetate in the cytosol. N-acetyl-L,L-diaminopimelate deacetylase irreversible, encoded by 979201.3.749_18.peg.
- 2-Oxocarboxylate + D-lysine ⇌ 6-amino-2-oxohexanoic acid + D-Amino acid + H+ in the cytosol. D-Lysine:2-oxocarboxylate aminotransferase, encoded by dat [WP_001830829.1].
- 2-oxoadipate(2-) + NAD+ + Ammonium ⇌ 2-aminomuconate(2-) + H2O + H+ + NADH in the cytosol. rxn01421, encoded by WP_002493276.1.

Genes: 979201.3.747.peg, 979201.3.746.peg, 979201.3.745.peg, WP_002493633.1, HMPREF9993_RS03710, 979201.3.2280.peg, 979201.3.748.peg, WP_002476800.1, HMPREF9993_RS04240, WP_002494297.1, 979201.3.749_18.peg, 979201.3.1013_22.peg, 979201.3.1505_21.peg, 979201.3.685_21.peg, HMPREF9993_RS03735, WP_002469282.1, dat, HMPREF9993_RS11640, WP_002493276.1